Path2Models BMID000000141388: Biosynthesis of unsaturated fatty acids
Organism: Achromobacter xylosoxidans (strain A8)
14 reactions and 38 genes.
The model assigns no subsystems; reactions are grouped by the KEGG pathway of their KEGG reaction, so a group may be only a fragment of its pathway. Arrows are two-way because the pipeline did not curate directions.

1. R07765, EC 1.3.1.93
   H(+) + NADH(2-) + (2E)-Octadecenoyl-[acp] <-> Octadecanoyl-[acyl-carrier protein] + NAD(+)  (intracellular)
   Genes: AXYL_00692 or AXYL_05113

2. Acyl-[acyl-carrier-protein],hydrogen-donor:oxygen oxidoreductase, EC 1.14.19.2
   Oleoyl-[acyl-carrier protein] + 2 H2O + an oxidized electron acceptor <-> Octadecanoyl-[acyl-carrier protein] + AH2 + dioxygen  (intracellular)
   Genes: AXYL_04077

3. steroyl-CoA,hydrogen-donor:oxygen oxidoreductase, EC 1.14.19.1
   2 H(+) + 2 ferrocytochrome b5 + stearoyl-CoA(4-) + dioxygen <-> 2 ferricytochrome b5 + 2 H2O + oleoyl-CoA(4-)  (intracellular)
   Genes: AXYL_04077 or MetaCyc_GJUB_4077_MONOMER or MetaCyc_GJUB_6327_MONOMER

4. Oleoyl-CoA hydrolase, EC 3.1.2.-, 3.1.2.2, 3.1.2.20
   H2O + oleoyl-CoA(4-) <-> H(+) + CoA + oleate  (intracellular)
   Genes: AXYL_03399

5. R07764, EC 4.2.1.134
   H2O + (2E)-Octadecenoyl-[acp] <-> 3-Hydroxyoctadecanoyl-[acp]  (intracellular)
   Genes: AXYL_02812

6. R07763, EC 1.1.1.100
   H(+) + 3-Oxostearoyl-[acp] + NADPH <-> 3-Hydroxyoctadecanoyl-[acp] + NADP(+)  (intracellular)
   Genes: AXYL_00259 or AXYL_00540 or AXYL_00804 or AXYL_01547 or AXYL_01697 or AXYL_02346 or AXYL_02490 or AXYL_02609 or AXYL_02888 or AXYL_03433 or AXYL_03872 or AXYL_04787 or AXYL_04869 or AXYL_04943 or AXYL_05472 or AXYL_05809 or AXYL_05924 or AXYL_06098

7. R07759, EC 1.1.1.-, 1.1.1.211, 1.1.1.330
   H(+) + 3-oxooctadecanoyl-CoA(4-) + NADPH <-> 3-hydroxyoctadecanoyl-CoA(4-) + NADP(+)  (intracellular)
   Genes: AXYL_00259 or AXYL_00540 or AXYL_00804 or AXYL_01547 or AXYL_01697 or AXYL_02346 or AXYL_02490 or AXYL_02609 or AXYL_02888 or AXYL_03433 or AXYL_03872 or AXYL_04787 or AXYL_04869 or AXYL_04943 or AXYL_05472 or AXYL_05809 or AXYL_05924 or AXYL_06098

8. R07760, EC 4.2.1.-, 4.2.1.134, 4.2.1.17, 4.2.1.74
   H2O + trans-2-octadecenoyl-CoA(4-) <-> 3-hydroxyoctadecanoyl-CoA(4-)  (intracellular)

9. R07761, EC 1.3.1.-, 1.3.1.38
   H(+) + NADPH + trans-2-octadecenoyl-CoA(4-) <-> stearoyl-CoA(4-) + NADP(+)  (intracellular)

10. Stearoyl-CoA hydrolase, EC 3.1.2.2, 3.1.2.20
   H2O + stearoyl-CoA(4-) <-> H(+) + CoA + stearate  (intracellular)
   Genes: AXYL_03399

11. R07762, EC 2.3.1.179, 2.3.1.199, 2.3.1.41
   CO(2) + 3-Oxostearoyl-[acp] + holo-[acyl-carrier protein] <-> carboxyacetyl-[acyl-carrier protein] + palmitoyl-[acyl-carrier protein]  (intracellular)
   Genes: AXYL_01549 or AXYL_02345 or AXYL_02348

12. R07951, EC 4.2.1.-
   H2O + (2E,6Z,9Z,12Z,15Z,18Z)-Tetracosahexa-2,6,9,12,15,18-enoyl-CoA <-> (6Z,9Z,12Z,15Z,18Z)-3-Hydroxytetracosapenta-6,9,12,15,18-enoyl-CoA  (intracellular)
   Genes: AXYL_04498

13. Palmitoyl-CoA hydrolase, EC 3.1.2.2, 3.1.2.22
   H2O + palmitoyl-CoA <-> H(+) + palmitate + CoA  (intracellular)
   Genes: AXYL_00809 or AXYL_03399 or AXYL_00813 or AXYL_02583 or AXYL_03945 or AXYL_04432 or AXYL_04504 or AXYL_06189 or MetaCyc_GJUB_3759_MONOMER or MetaCyc_GJUB_3837_MONOMER

14. R07935, EC 4.2.1.-, 4.2.1.74
   H2O + (2E,6Z,9Z,12Z,15Z,18Z,21Z)-Tetracosahepta-2,6,9,12,15,18,21-enoyl- CoA <-> (6Z,9Z,12Z,15Z,18Z,21Z)-3-Hydroxytetracosahexa-6,9,12,15,18,21- enoyl-CoA  (intracellular)
   Genes: AXYL_04498

Genes: AXYL_00692, AXYL_05113, AXYL_02812, AXYL_01549, AXYL_02345, AXYL_02348, AXYL_00259, AXYL_00540, AXYL_00804, AXYL_01547, AXYL_01697, AXYL_02346, AXYL_02490, AXYL_02609, AXYL_02888, AXYL_03433, AXYL_03872, AXYL_04787, AXYL_04869, AXYL_04943, AXYL_05472, AXYL_05809, AXYL_05924, AXYL_06098, AXYL_04498, AXYL_00809, AXYL_03399, AXYL_00813, AXYL_02583, AXYL_03945, AXYL_04432, AXYL_04504, AXYL_06189, MetaCyc_GJUB_3759_MONOMER, MetaCyc_GJUB_3837_MONOMER, AXYL_04077, MetaCyc_GJUB_4077_MONOMER, MetaCyc_GJUB_6327_MONOMER